Cardiolipin Biosynthesis CL(i-13:0/15:0/a-15:0/i-16:0) (SMP0680359)

Organism: Rattus norvegicus
Category: Metabolite Pathway / Metabolic
Propagated by homology from SMP0232789

Summary
Cardiolipin (CL) is an important component of the inner mitochondrial membrane where it constitutes about 20% of the total lipid composition. It is essential for the optimal function of numerous enzymes that are involved in mitochondrial energy metabolism (Wikipedia). Cardiolipin biosynthesis occurs mainly in the mitochondria, but there also exists an alternative synthesis route for CDP-diacylglycerol that takes place in the endoplasmic reticulum. This second route may supplement this pathway. All membrane-localized enzymes are coloured dark green in the image. First, dihydroxyacetone phosphate (or glycerone phosphate) from glycolysis is used by the cytosolic enzyme glycerol-3-phosphate dehydrogenase [NAD(+)] to synthesize sn-glycerol 3-phosphate. Second, the mitochondrial outer membrane enzyme glycerol-3-phosphate acyltransferase esterifies an acyl-group to the sn-1 position of sn-glycerol 3-phosphate to form 1-acyl-sn-glycerol 3-phosphate (lysophosphatidic acid or LPA). Third, the enzyme 1-acyl-sn-glycerol-3-phosphate acyltransferase converts LPA into phosphatidic acid (PA or 1,2-diacyl-sn-glycerol 3-phosphate) by esterifying an acyl-group to the sn-2 position of the glycerol backbone. PA is then transferred to the inner mitochondrial membrane to continue cardiolipin synthesis. Fourth, magnesium-dependent phosphatidate cytidylyltransferase catalyzes the conversion of PA into CDP-diacylglycerol. Fifth, CDP-diacylglycerol--glycerol-3-phosphate 3-phosphatidyltransferase synthesizes phosphatidylglycerophosphate (PGP). Sixth, phosphatidylglycerophosphatase and protein-tyrosine phosphatase dephosphorylates PGP to form phosphatidylglycerol (PG). Last, cardiolipin synthase catalyzes the synthesis of cardiolipin by transferring a phosphatidyl group from a second CDP-diacylglycerol to PG. It requires a divalent metal cation cofactor.

References
PMID 15057822, PMID 22673903, PMID 15489334, PMID 15632090